Riboflavin metabolism in Moraxella catarrhalis (strain RH4)
Subsystem of Path2Models BMID000000141520, a genome-scale metabolic model of Moraxella catarrhalis (strain RH4). It holds 11 reactions and 14 genes.
The model assigns no subsystems; reactions are grouped by the KEGG pathway of their KEGG reaction, so a group may be only a fragment of its pathway. Arrows are two-way because the pipeline did not curate directions.

1. ATP:FMN adenylyltransferase (MNXR55426_i), EC 2.7.7.2
   H(+) + ATP + flavin mononucleotide <-> diphosphate(3-) + FAD  (intracellular)
   Genes: MCR_0342 or MetaCyc_GHBK_357_MONOMER

2. GTP 7,8-8,9-dihydrolase (diphosphate-forming) (MNXR2835_i), EC 3.5.4.25
   3 H2O + GTP <-> 2 H(+) + diphosphate(3-) + formate + 2,5-diamino-4-hydroxy-6-(5-phosphonatoribosylamino)pyrimidine(3-)  (intracellular)
   Genes: MCR_1414 or MCR_1890 or MetaCyc_GHBK_1449_MONOMER or MetaCyc_GHBK_1952_MONOMER

3. 2,5-Diamino-6-hydroxy-4-(5-phosphoribosylamino)-pyrimidine 2-aminohydrolase (MNXR1583_i), EC 3.5.4.26
   H(+) + H2O + 2,5-diamino-4-hydroxy-6-(5-phosphonatoribosylamino)pyrimidine(3-) <-> NH4(+) + 5-amino-6-(5-phospho-D-ribosylamino)uracil  (intracellular)
   Genes: MCR_1899 or MetaCyc_GHBK_1262_MONOMER or MetaCyc_GHBK_1961_MONOMER

4. 5-amino-6-(5-phosphoribitylamino)uracil:NADP+ 1'-oxidoreductase (MNXR745_i), EC 1.1.1.193
   H(+) + 5-amino-6-(5-phospho-D-ribosylamino)uracil + NADPH <-> 5-amino-6-(5-phospho-D-ribitylamino)uracil + NADP(+)  (intracellular)
   Genes: MCR_1899 or MetaCyc_GHBK_1961_MONOMER

5. R07280 (MNXR4352_i), EC 3.1.3.-
   5-amino-6-(D-ribitylamino)uracil + phosphate <-> 5-amino-6-(5-phospho-D-ribitylamino)uracil + H2O  (intracellular)

6. FMNH2:NADP+ oxidoreductase (MNXR55424_i), EC 1.5.1.-, 1.5.1.29, 1.5.1.38, 1.5.1.39
   2 H(+) + flavin mononucleotide + NADPH <-> FMNH2 + NADP(+)  (intracellular)
   Genes: MetaCyc_GHBK_1763_MONOMER

7. D-ribulose 5-phosphate formate-lyase (L-3,4-dihydroxybutan-2-one 4-phosphate-forming) (MNXR55201_i), EC 4.1.99.12
   H(+) + 1-deoxy-L-glycero-tetrulose 4-phosphate + formate <-> D-ribulose 5-phosphate(2-)  (intracellular)
   Genes: MCR_1890 or MetaCyc_GHBK_1952_MONOMER

8. ATP:riboflavin 5'-phosphotransferase (MNXR55877_i), EC 2.7.1.26
   H(+) + flavin mononucleotide + ADP <-> riboflavin + ATP  (intracellular)
   Genes: MCR_0342 or MetaCyc_GHBK_357_MONOMER

9. 6,7-Dimethyl-8-(1-D-ribityl)lumazine:6,7-dimethyl-8-(1-D-ribityl)lumazine 2,3-butanediyltransferase (MNXR4584_i), EC 2.5.1.9
   H(+) + riboflavin + 5-amino-6-(D-ribitylamino)uracil <-> H(+) + 2 6,7-dimethyl-8-(1-D-ribityl)lumazine  (intracellular)
   Genes: MCR_1898 or MetaCyc_GHBK_1960_MONOMER

10. 5-amino-6-(D-ribitylamino)uracil butanedionetransferase (MNXR55878_i), EC 2.5.1.78, 2.5.1.9
   H(+) + 6,7-dimethyl-8-(1-D-ribityl)lumazine + 2 H2O + phosphate <-> H(+) + 1-deoxy-L-glycero-tetrulose 4-phosphate + 5-amino-6-(D-ribitylamino)uracil  (intracellular)
   Genes: MCR_1785 or MetaCyc_GHBK_1842_MONOMER

11. CTP:riboflavin 5'-phosphotransferase (MNXR57281_i), EC 2.7.1.161
   H(+) + CDP + flavin mononucleotide <-> riboflavin + CTP(3-)  (intracellular)
   Genes: MCR_0342